Biosynthesis of cofactors - Treponema pallidum subsp. pallidum Nichols
KEGG pathway tpw01240
Organism: Treponema pallidum subsp. pallidum Nichols (Prokaryotes > Bacteria > Spirochaetota > Treponema)
Genes are placed on KEGG's reference pathway by orthology. The organism may not use every step.
Only part of this genome's gene assignments is listed here.
Class: Pathway map

Pyrimidine ribonucleotide biosynthesis, UMP => UDP/UTP,CDP/CTP (module M00052, complete in this genome)
(1) UMP <=> UDP. ATP + UMP <=> ADP + UDP (R00158, EC 2.7.4.22). Catalysed by uridylate kinase: pyrH (TPANIC_0099).
(2) UDP <=> UTP. ATP + UDP <=> ADP + UTP (R00156, EC 2.7.4.6). Catalysed by nucleoside-diphosphate kinase: ndk (TPANIC_1010).
(3) UTP => CTP. ATP + UTP + Ammonia <=> ADP + Orthophosphate + CTP (R00571, EC 6.3.4.2). Catalysed by CTP synthase: pyrG (TPANIC_0305). Alternatively: ATP + UTP + L-Glutamine + H2O <=> ADP + Orthophosphate + CTP + L-Glutamate (R00573, EC 6.3.4.2). Catalysed by CTP synthase: pyrG.
(4) CTP <=> CDP. ATP + CDP <=> ADP + CTP (R00570, EC 2.7.4.6). Catalysed by nucleoside-diphosphate kinase: ndk.

C1-unit interconversion, prokaryotes (module M00140, partly present)
(1) Tetrahydrofolate => 5,10-Methylenetetrahydrofolate. 5,10-Methylenetetrahydrofolate + Glycine + H2O <=> Tetrahydrofolate + L-Serine (R00945, EC 2.1.2.1). Catalysed by glycine hydroxymethyltransferase: glyA (TPANIC_0329).
(2) 5,10-Methylenetetrahydrofolate <=> 5,10-Methenyltetrahydrofolate. 5,10-Methylenetetrahydrofolate + NADP+ <=> 5,10-Methenyltetrahydrofolate + NADPH (R01220, EC 1.5.1.5). Catalysed by methylenetetrahydrofolate dehydrogenase (NADP+) / methenyltetrahydrofolate cyclohydrolase: folD (TPANIC_0732).
(3) 5,10-Methenyltetrahydrofolate <=> 10-Formyltetrahydrofolate. 5,10-Methenyltetrahydrofolate + H2O <=> 10-Formyltetrahydrofolate + H+ (R01655, EC 3.5.4.9). Catalysed by methylenetetrahydrofolate dehydrogenase (NADP+) / methenyltetrahydrofolate cyclohydrolase: folD.
(4) 10-Formyltetrahydrofolate => Tetrahydrofolate. Reaction R00943.

Adenine ribonucleotide biosynthesis, IMP => ADP,ATP (module M00049, partly present)
(1) IMP => N6-(1,2-Dicarboxyethyl)-AMP. Reaction R01135.
(2) N6-(1,2-Dicarboxyethyl)-AMP => AMP. Reaction R01083.
(3) AMP => ADP. ATP + AMP <=> 2 ADP (R00127, EC 2.7.4.3). Catalysed by adenylate kinase: adk (TPANIC_0595).
(4) ADP => ATP. ATP + NDP <=> ADP + Nucleoside triphosphate (R00331, EC 2.7.4.6). Catalysed by nucleoside-diphosphate kinase: ndk.

Further reactions
L-Glutamate => L-Glutamyl-tRNA(Glu). tRNA(Glu) + L-Glutamate + ATP <=> L-Glutamyl-tRNA(Glu) + Diphosphate + AMP (R05578, EC 6.1.1.17). Catalysed by glutamyl-tRNA synthetase: gltX (TPANIC_0673).
Riboflavin => FMN. ATP + Riboflavin <=> ADP + FMN (R00549, EC 2.7.1.26). Catalysed by riboflavin kinase / FMN adenylyltransferase: ribF (TPANIC_0888).
FMN => FAD. ATP + FMN <=> Diphosphate + FAD (R00161, EC 2.7.7.2). Catalysed by riboflavin kinase / FMN adenylyltransferase: ribF.
Adenylyl-[sulfur-carrier protein] => Thiocarboxy-[sulfur-carrier protein]. [Enzyme]-S-sulfanylcysteine + Adenylyl-[sulfur-carrier protein] + Reduced acceptor <=> AMP + Thiocarboxy-[sulfur-carrier protein] + [Enzyme]-cysteine + Acceptor (R07461, EC 2.8.1.4). Catalysed by tRNA uracil 4-sulfurtransferase: thiI (TPANIC_0559).
Nicotinate D-ribonucleotide => Deamino-NAD+. ATP + Nicotinate D-ribonucleotide <=> Diphosphate + Deamino-NAD+ (R03005, EC 2.7.7.18). Catalysed by nicotinate-nucleotide adenylyltransferase: nadD (TPANIC_0741).
Deamino-NAD+ => NAD+. ATP + Deamino-NAD+ + L-Glutamine + H2O <=> AMP + Diphosphate + NAD+ + L-Glutamate (R00257, EC 6.3.5.1). Catalysed by NAD+ synthase (glutamine-hydrolysing): nadE (TPANIC_0780).
Dihydropteroate => Dihydrofolate. ATP + Dihydropteroate + L-Glutamate <=> ADP + Orthophosphate + Dihydrofolate (R02237, EC 6.3.2.12, 6.3.2.17). Catalysed by dihydrofolate synthase / folylpolyglutamate synthase: folC (TPANIC_0340).
Pantetheine 4'-phosphate => Dephospho-CoA. ATP + Pantetheine 4'-phosphate <=> Diphosphate + Dephospho-CoA (R03035, EC 2.7.7.3). Catalysed by pantetheine-phosphate adenylyltransferase: coaD (TPANIC_0283).
Thiamine => Thiamin diphosphate. ATP + Thiamine <=> AMP + Thiamin diphosphate (R00619, EC 2.7.6.2). Catalysed by thiamine pyrophosphokinase: TPANIC_0518.
Dephospho-CoA => CoA. ATP + Dephospho-CoA <=> ADP + CoA (R00130, EC 2.7.1.24). Catalysed by dephospho-CoA kinase: coaE (TPANIC_0296).
NAD+ => NADP+. ATP + NAD+ <=> ADP + NADP+ (R00104, EC 2.7.1.23). Catalysed by NAD+ kinase: ppnK (TPANIC_0441).
Tetrahydrofolate <=> THF-L-glutamate. ATP + Tetrahydrofolate + L-Glutamate <=> ADP + Orthophosphate + THF-L-glutamate (R00942, EC 6.3.2.17). Catalysed by dihydrofolate synthase / folylpolyglutamate synthase: folC.
Pyridoxal <=> Pyridoxal phosphate. ATP + Pyridoxal <=> ADP + Pyridoxal phosphate (R00174, EC 2.7.1.35). Catalysed by pyridoxine kinase: thiD (TPANIC_0115).
L-Methionine => S-Adenosyl-L-methionine. Orthophosphate + Diphosphate + S-Adenosyl-L-methionine <=> ATP + L-Methionine + H2O (R00177, EC 2.5.1.6). Catalysed by S-adenosylmethionine synthetase: metK (TPANIC_0794).
Nicotinate => Nicotinate D-ribonucleotide. Nicotinate D-ribonucleotide + Diphosphate + ADP + Orthophosphate <=> Nicotinate + 5-Phospho-alpha-D-ribose 1-diphosphate + ATP + H2O + H+ (R01724, EC 6.3.4.21). Catalysed by nicotinate phosphoribosyltransferase: pncB (TPANIC_0628).
Pyridoxine <=> Pyridoxine phosphate. ATP + Pyridoxine <=> ADP + Pyridoxine phosphate (R01909, EC 2.7.1.35). Catalysed by pyridoxine kinase: thiD.
L-Cysteine => [Enzyme]-S-sulfanylcysteine. [Enzyme]-cysteine + L-Cysteine <=> [Enzyme]-S-sulfanylcysteine + L-Alanine (R07460, EC 2.8.1.7). Catalysed by cysteine desulfurase: nifS (TPANIC_0863).
THF-polyglutamate <=> THF-polyglutamate. ATP + THF-polyglutamate(n) + L-Glutamate <=> ADP + Orthophosphate + THF-polyglutamate(n+1) (R04241, EC 6.3.2.17). Catalysed by dihydrofolate synthase / folylpolyglutamate synthase: folC.

Modules complete in this genome
Pyrimidine ribonucleotide biosynthesis, UMP => UDP/UTP,CDP/CTP (M00052)
